Pentose and glucuronate interconversions in Streptococcus pneumoniae 1974M1 LZD
Subsystem of AGORA2 Streptococcus pneumoniae 1974M1 LZD, a genome-scale metabolic model of Streptococcus pneumoniae 1974M1 LZD, version 2.01. It holds 6 reactions and 4 genes.

- L-arabinitol + NADP+ <=> L-arabinose + H+ + NADPH in the cytosol. L-arabinitol:NADP oxidoreductase (EC 1.1.1.21), encoded by KQW_RS0111080. MetaNetX MNXR757.
- L-arabinose <=> L-Ribulose in the cytosol. L-arabinose isomerase (EC 5.3.1.4), no gene assigned. MetaNetX MNXR5440.
- 2-Dehydro-3-deoxy-D-gluconate + ATP => 2-Dehydro-3-deoxy-D-gluconate 6-phosphate + ADP + H+ in the cytosol. 2-dehydro-3-deoxygluconokinase (EC 2.7.1.178, 2.7.1.45), encoded by KQW_RS0105730.
- L-Ribulose 5-phosphate <=> L-Xylulose 5-phosphate in the cytosol. L-ribulose-5-phosphate 3-epimerase (EC 5.1.3.22, 5.-.-.-), encoded by 1089299.3.204_38.peg. MetaNetX MNXR5347.
- L-Ribulose 5-phosphate <=> D-xylulose 5-phosphate(2-) in the cytosol. L-ribulose-phosphate 4-epimerase (EC 5.1.3.4), encoded by KQW_RS0110305. MetaNetX MNXR4588.
- aldehydo-D-xylose <=> D-xylulose in the cytosol. xylose isomerase (EC 5.3.1.5), no gene assigned. MetaNetX MNXR93714.

Genes: KQW_RS0111080, KQW_RS0105730, 1089299.3.204_38.peg, KQW_RS0110305